EMBL GEMs Trueperella pyogenes 331 TPYO: Folate Metabolism
Organism: Trueperella pyogenes 331 TPYO
8 reactions and 3 genes.
The model file names no subsystems; reactions are grouped by the subsystem or pathway that their identifiers have in BiGG, VMH, KEGG or MetaCyc, so a group may be only a fragment of its pathway.

1. Formate-tetrahydrofolate ligase, EC 6.3.4.3
   ATP + Formate + 5,6,7,8-Tetrahydrofolate -> 10-Formyltetrahydrofolate + ADP + Phosphate  (cytosol)
   Genes: WP_048711316.1

2. Methenyltetrahydrofolate cyclohydrolase, EC 3.5.4.9
   H2O + 5,10-Methenyltetrahydrofolate <-> 10-Formyltetrahydrofolate + H+  (cytosol)
   Genes: WP_048711316.1 or WP_048712006.1

3. Glycolaldehyde dehydrogenase, EC 1.2.1.21
   Glycolaldehyde + H2O + Nicotinamide adenine dinucleotide -> Glycolate + 2 H+ + Nicotinamide adenine dinucleotide - reduced  (cytosol)

4. Methylenetetrahydrofolate dehydrogenase (NADP), EC 1.5.1.5
   5,10-Methylenetetrahydrofolate + Nicotinamide adenine dinucleotide phosphate <-> 5,10-Methenyltetrahydrofolate + Nicotinamide adenine dinucleotide phosphate - reduced  (cytosol)
   Genes: WP_048712006.1

5. Methylenetetrahydrofolate dehydrogenase  NAD, EC 1.5.1.15
   5,10-Methylenetetrahydrofolate + Nicotinamide adenine dinucleotide -> 5,10-Methenyltetrahydrofolate + Nicotinamide adenine dinucleotide - reduced  (cytosol)
   Genes: WP_048712006.1

6. 5,10-methylenetetrahydrofolate reductase (NADH), EC 1.5.1.20
   2 H+ + 5,10-Methylenetetrahydrofolate + Nicotinamide adenine dinucleotide - reduced -> 5-Methyltetrahydrofolate + Nicotinamide adenine dinucleotide  (cytosol)
   Genes: WP_048711753.1

7. 5,10-methylenetetrahydrofolate reductase (NADH), EC 1.5.1.20
   H+ + 5,10-Methylenetetrahydrofolate + Nicotinamide adenine dinucleotide - reduced -> 5-Methyltetrahydrofolate + Nicotinamide adenine dinucleotide  (cytosol)
   Genes: WP_048711753.1

8. 5 10 methylenetetrahydrofolatereductase  NADPH, EC 1.5.1.20
   2 H+ + 5,10-Methylenetetrahydrofolate + Nicotinamide adenine dinucleotide phosphate - reduced -> 5-Methyltetrahydrofolate + Nicotinamide adenine dinucleotide phosphate  (cytosol)
   Genes: WP_048711753.1